# One carbon pool by folate - Sphingopyxis sp. MG
KEGG pathway spho00670
Organism: Sphingopyxis sp. MG (Prokaryotes > Bacteria > Alphaproteobacteria > Sphingopyxis)
Derived from the reference map by orthology, which does not show that the pathway is active here.
Class: Metabolism > Metabolism of cofactors and vitamins

C1-unit interconversion, prokaryotes (module M00140, partly present):
1) Tetrahydrofolate <=> 5,10-Methylenetetrahydrofolate. 5,10-Methylenetetrahydrofolate + Glycine + H2O <=> Tetrahydrofolate + L-Serine (R00945, EC 2.1.2.1). Catalysed by glycine hydroxymethyltransferase: glyA (C3E99_06590).
2) 5,10-Methylenetetrahydrofolate <=> 5,10-Methenyltetrahydrofolate. 5,10-Methylenetetrahydrofolate + NADP+ <=> 5,10-Methenyltetrahydrofolate + NADPH (R01220, EC 1.5.1.5). Catalysed by methylenetetrahydrofolate dehydrogenase (NADP+) / methenyltetrahydrofolate cyclohydrolase: C3E99_16195.
3) 5,10-Methenyltetrahydrofolate <=> 10-Formyltetrahydrofolate. 5,10-Methenyltetrahydrofolate + H2O <=> 10-Formyltetrahydrofolate + H+ (R01655, EC 3.5.4.9). Catalysed by methylenetetrahydrofolate dehydrogenase (NADP+) / methenyltetrahydrofolate cyclohydrolase: C3E99_16195.
4) 10-Formyltetrahydrofolate <=> Tetrahydrofolate. Reaction R00943. No gene is listed for this step.

Methionine degradation (module M00035, partly present):
1) L-Methionine => S-Adenosyl-L-methionine. Orthophosphate + Diphosphate + S-Adenosyl-L-methionine <=> ATP + L-Methionine + H2O (R00177, EC 2.5.1.6). Catalysed by S-adenosylmethionine synthetase: C3E99_12360.
2) S-Adenosyl-L-methionine => S-Adenosyl-L-homocysteine. Reaction R04858. No gene is listed for this step.
3) S-Adenosyl-L-homocysteine => L-Homocysteine. S-Adenosyl-L-homocysteine + H2O <=> Adenosine + L-Homocysteine (R00192, EC 3.13.2.1). Catalysed by adenosylhomocysteinase: C3E99_12145.
4) L-Serine + L-Homocysteine => L-Cystathionine. Reaction R01290. No gene is listed for this step.

Further reactions:
5-Methyltetrahydrofolate <=> Tetrahydrofolate. 5-Methyltetrahydrofolate + L-Homocysteine <=> Tetrahydrofolate + L-Methionine (R00946, EC 2.1.1.13). Catalysed by 5-methyltetrahydrofolate--homocysteine methyltransferase: C3E99_01480, metH (C3E99_01490).
Tetrahydrofolate <=> 5,10-Methylenetetrahydrofolate. [Protein]-S8-aminomethyldihydrolipoyllysine + Tetrahydrofolate <=> Dihydrolipoylprotein + 5,10-Methylenetetrahydrofolate + Ammonia (R04125, EC 2.1.2.10). Catalysed by glycine cleavage system T protein (aminomethyltransferase): C3E99_04230.
5,10-Methylenetetrahydrofolate <=> Dihydrofolate. dUMP + 5,10-Methylenetetrahydrofolate <=> Dihydrofolate + dTMP (R02101, EC 2.1.1.45). Catalysed by thymidylate synthase: thyA (C3E99_08240).
Dihydrofolate <=> Tetrahydrofolate. Tetrahydrofolate + NAD+ <=> Dihydrofolate + NADH + H+ (R00936, EC 1.5.1.3). Catalysed by dihydrofolate reductase: C3E99_15960.
Dihydrofolate <=> Tetrahydrofolate. Tetrahydrofolate + NADP+ <=> Dihydrofolate + NADPH + H+ (R00939, EC 1.5.1.3). Catalysed by dihydrofolate reductase: C3E99_15960.
5,10-Methylenetetrahydrofolate => 5-Methyltetrahydrofolate. 5-Methyltetrahydrofolate + NAD+ <=> 5,10-Methylenetetrahydrofolate + NADH + H+ (R07168, EC 1.5.1.54). Catalysed by methylenetetrahydrofolate reductase (NADH): C3E99_01475.
5,10-Methenyltetrahydrofolate => Folinic acid. Folinic acid <=> 5,10-Methenyltetrahydrofolate + H2O (R02300, EC 2.1.2.10). Catalysed by glycine cleavage system T protein (aminomethyltransferase): C3E99_04230.
Folinic acid => 5,10-Methenyltetrahydrofolate. ATP + Folinic acid + H+ <=> ADP + Orthophosphate + 5,10-Methenyltetrahydrofolate (R02301, EC 6.3.3.2). Catalysed by 5-formyltetrahydrofolate cyclo-ligase: C3E99_08185.
5,10-Methenyltetrahydrofolate => Tetrahydrofolate. 5'-Phosphoribosylglycinamide + 5,10-Methenyltetrahydrofolate + H2O <=> 5'-Phosphoribosyl-N-formylglycinamide + Tetrahydrofolate (R04326, EC 2.1.2.2). Catalysed by phosphoribosylglycinamide formyltransferase 1: C3E99_10250.
10-Formyltetrahydrofolate => Tetrahydrofolate. 10-Formyltetrahydrofolate + H2O <=> Formate + Tetrahydrofolate (R00944, EC 3.5.1.10). Catalysed by formyltetrahydrofolate deformylase: purU (C3E99_02080).
10-Formyltetrahydrofolate <=> Tetrahydrofolate. 10-Formyltetrahydrofolate + 5'-Phosphoribosylglycinamide <=> Tetrahydrofolate + 5'-Phosphoribosyl-N-formylglycinamide (R04325, EC 2.1.2.2). Catalysed by phosphoribosylglycinamide formyltransferase 1: C3E99_10250.
10-Formyltetrahydrofolate <=> Tetrahydrofolate. 10-Formyltetrahydrofolate + 1-(5'-Phosphoribosyl)-5-amino-4-imidazolecarboxamide <=> Tetrahydrofolate + 1-(5'-Phosphoribosyl)-5-formamido-4-imidazolecarboxamide (R04560, EC 2.1.2.3). Catalysed by phosphoribosylaminoimidazolecarboxamide formyltransferase / IMP cyclohydrolase: purH (C3E99_13885).
Folate => Tetrahydrofolate. Tetrahydrofolate + 2 NAD+ <=> Folate + 2 NADH + 2 H+ (R00937, EC 1.5.1.3). Catalysed by dihydrofolate reductase: C3E99_15960.
Folate => Tetrahydrofolate. Tetrahydrofolate + 2 NADP+ <=> Folate + 2 NADPH + 2 H+ (R00940, EC 1.5.1.3). Catalysed by dihydrofolate reductase: C3E99_15960.
Folate <=> Dihydrofolate. Dihydrofolate + NAD+ <=> Folate + NADH + H+ (R02235, EC 1.5.1.3). Catalysed by dihydrofolate reductase: C3E99_15960.
Folate <=> Dihydrofolate. Dihydrofolate + NADP+ <=> Folate + NADPH + H+ (R02236, EC 1.5.1.3). Catalysed by dihydrofolate reductase: C3E99_15960.

Other genes on the map:
C3E99_04240: aminomethyl-transferring glycine dehydrogenase [K00282; EC 1.4.4.2]
C3E99_04245: glycine dehydrogenase subunit 2 [K00283; EC 1.4.4.2]
lpdA (C3E99_01065): dihydrolipoyl dehydrogenase [K00382; EC 1.8.1.4]
lpdA (C3E99_08960): dihydrolipoyl dehydrogenase [K00382; EC 1.8.1.4]
gcvH (C3E99_04235): glycine cleavage system protein H [K02437]

Modules complete in this genome:
Glycine cleavage system (M00621)
